Arginine and Proline Metabolism in Escherichia coli str. K-12 substr. MG1655
Subsystem of iJO1366_ENGINEERED (hscotthinton/COBRApy-based_Metabolic_Modeling_Course), a genome-scale metabolic model of Escherichia coli str. K-12 substr. MG1655. It holds 40 reactions and 41 genes.

- H2O + N2-Acetyl-L-ornithine -> Ornithine + Acetate in the cytoplasm. acetylornithine deacetylase (EC 3.5.1.14, 3.5.1.16), encoded by argE.
- Carbamoyl phosphate + Ornithine <-> H+ + L-Citrulline + Phosphate in the cytoplasm. ornithine carbamoyltransferase (EC 2.1.3.3), encoded by argI or argF.
- L-Citrulline + L-Aspartate + ATP -> N(omega)-(L-Arginino)succinate + H+ + AMP + Diphosphate in the cytoplasm. argininosuccinate synthase (EC 6.3.4.5), encoded by argG.
- N(omega)-(L-Arginino)succinate <-> Fumarate + L-Arginine in the cytoplasm. argininosuccinate lyase (EC 4.3.2.1), encoded by argH.
- H+ + L-Arginine -> CO2 + Agmatine in the cytoplasm. arginine decarboxylase (EC 4.1.1.19), encoded by adiA.
- H2O + Agmatine -> Putrescine + Urea in the cytoplasm. agmatinase (EC 3.5.3.11), encoded by speB.
- Putrescine + 2-Oxoglutarate -> 4-Aminobutanal + L-Glutamate in the cytoplasm. Putrescine Transaminase (EC 2.6.1.29, 2.6.1.82), encoded by patA.
- 4-Aminobutanal + Nicotinamide adenine dinucleotide + H2O -> 4-Aminobutanoate + 2 H+ + Nicotinamide adenine dinucleotide - reduced in the cytoplasm. Aminobutyraldehyde dehydrogenase (EC 1.2.1.-, 1.2.1.19, 1.2.1.3), encoded by patD.
- 2-Oxoglutarate + 4-Aminobutanoate -> Succinic semialdehyde + L-Glutamate in the cytoplasm. 4-aminobutyrate transaminase (EC 2.6.1.19), encoded by gabT or puuE.
- Acetyl-CoA + L-Glutamate -> N-Acetyl-L-glutamate + H+ + Coenzyme A in the cytoplasm. N-acetylglutamate synthase (EC 2.3.1.1), encoded by argA.
- N-Acetyl-L-glutamate + ATP -> ADP + N-Acetyl-L-glutamyl 5-phosphate in the cytoplasm. acetylglutamate kinase (EC 2.7.2.8), encoded by argB.
- N-Acetyl-L-glutamate 5-semialdehyde + Phosphate + Nicotinamide adenine dinucleotide phosphate <-> Nicotinamide adenine dinucleotide phosphate - reduced + H+ + N-Acetyl-L-glutamyl 5-phosphate in the cytoplasm. N-acetyl-g-glutamyl-phosphate reductase (EC 1.2.1.38), encoded by argC.
- 2-Oxoglutarate + N2-Acetyl-L-ornithine <-> L-Glutamate + N-Acetyl-L-glutamate 5-semialdehyde in the cytoplasm. acetylornithine transaminase (EC 2.6.1.11), encoded by astC or argD.
- H2O + N-Acetyl-L-glutamate 5-semialdehyde -> L-Glutamate 5-semialdehyde + Acetate in the cytoplasm. N-acetylornithine deacetylase, encoded by argE.
- L-Glutamate 5-semialdehyde -> 1-Pyrroline-5-carboxylate + H+ + H2O in the cytoplasm. L-glutamate 5-semialdehyde dehydratase (spontaneous), spontaneous (no gene).
- Nicotinamide adenine dinucleotide + 1-Pyrroline-5-carboxylate + 2 H2O -> Nicotinamide adenine dinucleotide - reduced + H+ + L-Glutamate in the cytoplasm. 1-pyrroline-5-carboxylate dehydrogenase (EC 1.2.1.88, 1.5.1.12), encoded by putA.
- L-Glutamate + ATP -> ADP + L-Glutamate 5-phosphate in the cytoplasm. glutamate 5-kinase (EC 2.7.2.11), encoded by proB.
- Nicotinamide adenine dinucleotide phosphate - reduced + L-Glutamate 5-phosphate + H+ -> Phosphate + L-Glutamate 5-semialdehyde + Nicotinamide adenine dinucleotide phosphate in the cytoplasm. glutamate-5-semialdehyde dehydrogenase (EC 1.2.1.41), encoded by proA.
- 1-Pyrroline-5-carboxylate + 2 H+ + Nicotinamide adenine dinucleotide phosphate - reduced -> L-Proline + Nicotinamide adenine dinucleotide phosphate in the cytoplasm. pyrroline-5-carboxylate reductase (EC 1.5.1.2), encoded by proC.
- Flavin adenine dinucleotide oxidized + L-Proline -> Flavin adenine dinucleotide reduced + H+ + 1-Pyrroline-5-carboxylate in the cytoplasm. Proline dehydrogenase (EC 1.5.-.-, 1.5.99.8), encoded by putA.
- Succinic semialdehyde + H+ + Nicotinamide adenine dinucleotide - reduced <-> Nicotinamide adenine dinucleotide + gamma-hydroxybutyrate in the cytoplasm. gamma-hydroxybutyrate dehydrogenase (NADH) (EC 1.1.1.61), encoded by yihU.
- Nicotinamide adenine dinucleotide + H2O + Succinic semialdehyde -> Nicotinamide adenine dinucleotide - reduced + 2 H+ + Succinate in the cytoplasm. succinate-semialdehyde dehydrogenase (NAD) (EC 1.2.1.16, 1.2.1.24), encoded by sad.
- Nicotinamide adenine dinucleotide phosphate + Succinic semialdehyde + H2O -> Nicotinamide adenine dinucleotide phosphate - reduced + 2 H+ + Succinate in the cytoplasm. succinate-semialdehyde dehydrogenase (NADP) (EC 1.2.1.16, 1.2.1.79), encoded by gabD or sad.
- S-Adenosylmethioninamine + Putrescine -> 5-Methylthioadenosine + Spermidine + H+ in the cytoplasm. spermidine synthase (EC 2.5.1.16), encoded by speE.
- H2O + 5-Methylthioadenosine -> Adenine + 5-Methylthio-D-ribose in the cytoplasm. methylthioadenosine nucleosidase (EC 3.2.2.16, 3.2.2.9), encoded by mtn.
- Reduced glutathione + Spermidine + ATP -> H+ + ADP + Phosphate + Glutathionylspermidine in the cytoplasm. Glutathionylspermidine synthetase (EC 6.3.1.8, 6.3.1.9), encoded by gss.
- H2O + Glutathionylspermidine -> Reduced glutathione + Spermidine in the cytoplasm. Glutathionylspermidine amidase (EC 3.5.1.-, 3.5.1.78), encoded by gss.
- Acetyl-CoA + Spermidine -> N1-Acetylspermidine + H+ + Coenzyme A in the cytoplasm. Spermidine acetyltransferase (EC 2.3.1.57), encoded by speG.
- Acetyl-CoA + Spermidine -> H+ + N8-Acetylspermidine + Coenzyme A in the cytoplasm. Spermidine acetyltransferase (N8) (EC 2.3.1.57, 2.6.1.29), encoded by speG.
- L-Arginine + Succinyl-CoA -> Coenzyme A + N2-Succinyl-L-arginine + H+ in the cytoplasm. Arginine succinyltransferase (EC 2.3.1.109), encoded by astA.
- 2 H+ + 2 H2O + N2-Succinyl-L-arginine -> N2-Succinyl-L-ornithine + CO2 + 2 Ammonium in the cytoplasm. Succinylarginine dihydrolase (EC 3.5.3.23), encoded by astB.
- N2-Succinyl-L-ornithine + 2-Oxoglutarate -> N2-Succinyl-L-glutamate 5-semialdehyde + L-Glutamate in the cytoplasm. Succinylornithine transaminase (EC 2.6.1.81), encoded by astC.
- Nicotinamide adenine dinucleotide + N2-Succinyl-L-glutamate 5-semialdehyde + H2O -> 2 H+ + N2-Succinyl-L-glutamate + Nicotinamide adenine dinucleotide - reduced in the cytoplasm. Succinylglutamic semialdehyde dehydrogenase (EC 1.2.1.71), encoded by astD.
- N2-Succinyl-L-glutamate + H2O -> Succinate + L-Glutamate in the cytoplasm. Succinylglutamate desuccinylase (EC 3.5.1.96), encoded by astE.
- H+ + Ornithine -> Putrescine + CO2 in the cytoplasm. Ornithine Decarboxylase (EC 4.1.1.17), encoded by speC or speF.
- S-Adenosyl-L-methionine + H+ -> S-Adenosylmethioninamine + CO2 in the cytoplasm. adenosylmethionine decarboxylase (EC 4.1.1.50), encoded by speD.
- S-Adenosylmethioninamine + 1,5-Diaminopentane -> N-3-aminopropyl-1,5-diaminopentane + 5-Methylthioadenosine + H+ in the cytoplasm. aminopropylcadaverine synthase (EC 2.5.1, 2.5.1.16), encoded by speE.
- H2O + L-Prolinylglycine -> Glycine + L-Proline in the cytoplasm. aminopeptidase (pro-gly), encoded by pepA or pepD or pepB or pepN.
- L-Arginine + H+ -> CO2 + Agmatine in the periplasm. arginine decarboxylase (EC 4.1.1.19), encoded by speA.
- L-Glutamine + Bicarbonate + H2O + 2 ATP -> Carbamoyl phosphate + Phosphate + 2 H+ + 2 ADP + L-Glutamate in the cytoplasm. carbamoyl-phosphate synthase (glutamine-hydrolysing) (EC 6.3.5.5), encoded by carA and carB.